A KEGG organism pathway
Organism: Hydrogenophaga sp. SL48 (Prokaryotes > Bacteria > Betaproteobacteria > Hydrogenophaga)
Genes are placed on KEGG's reference pathway by orthology. The organism may not use every step.
Only part of this genome's gene assignments is listed here.

[Reactions]
  Malonyl-[acp] methyl ester => 3-Ketoglutaryl-[acp] methyl ester. Malonyl-[acp] methyl ester + Malonyl-[acyl-carrier protein] <=> 3-Ketoglutaryl-[acp] methyl ester + CO2 + Acyl-carrier protein (R10115, EC 2.3.1.179). Catalysed by 3-oxoacyl-[acyl-carrier-protein] synthase II: fabF (IM738_02450).
  Enoylglutaryl-[acp] methyl ester => Glutaryl-[acp] methyl ester. Enoylglutaryl-[acp] methyl ester + NADPH + H+ <=> Glutaryl-[acp] methyl ester + NADP+ (R10118, EC 1.3.1.10). Catalysed by enoyl-[acyl-carrier protein] reductase I: fabI (IM738_08165).
  Glutaryl-[acp] methyl ester => 3-Ketopimeloyl-[acp] methyl ester. Glutaryl-[acp] methyl ester + Malonyl-[acyl-carrier protein] <=> 3-Ketopimeloyl-[acp] methyl ester + CO2 + Acyl-carrier protein (R10119, EC 2.3.1.179). Catalysed by 3-oxoacyl-[acyl-carrier-protein] synthase II: fabF.
  Enoylpimeloyl-[acp] methyl ester => Pimeloyl-[acyl-carrier protein] methyl ester. Enoylpimeloyl-[acp] methyl ester + NADPH + H+ <=> Pimeloyl-[acyl-carrier protein] methyl ester + NADP+ (R10122, EC 1.3.1.10). Catalysed by enoyl-[acyl-carrier protein] reductase I: fabI.

The pathway described above: Biotin metabolism - Hydrogenophaga sp. SL48
KEGG pathway hyx00780
Class: Metabolism > Metabolism of cofactors and vitamins
